Alanine, aspartate and glutamate metabolism in Saccharomyces cerevisiae S288C
Subsystem of The Consensus Genome-Scale Metabolic Model of Yeast (hongzhonglu/digital_cell_course), a genome-scale metabolic model of Saccharomyces cerevisiae S288C. It holds 14 reactions and 16 genes.

reaction | equation | compartment | EC | gene rule | PMID
r_0012: 1-pyrroline-5-carboxylate dehydrogenase | 1-pyrroline-5-carboxylate + 2 H2O + NAD → H+ + L-glutamate + NADH | mitochondrion | 1.2.1.88 | PUT2 | 387737
r_0674: L-alanine transaminase | 2-oxoglutarate + L-alanine ⇌ L-glutamate + pyruvate | mitochondrion | 2.6.1.2 | ALT1 | -
r_0218: aspartate transaminase | 2-oxoglutarate + L-aspartate ⇌ L-glutamate + oxaloacetate | peroxisome | 2.6.1.1 | AAT2 | 9288922
r_4206: threo-3-hydroxy-L-aspartate ammonia-lyase | Threo-3-hydroxy-L-aspartate ⇌ ammonium + oxaloacetate | cytoplasm | 4.3.1.16 | SRY1 | -
r_0216: aspartate transaminase | 2-oxoglutarate + L-aspartate ⇌ L-glutamate + oxaloacetate | cytoplasm | 2.6.1.1 | AAT2 | 1859361
r_0469: glutamate decarboxylase | H+ + L-glutamate → CO2 + gamma-aminobutyrate | cytoplasm | 4.1.1.15 | GAD1 | 11031268
r_0068: 4-aminobutyrate transaminase | 2-oxoglutarate + gamma-aminobutyrate → L-glutamate + succinic semialdehyde | cytoplasm | 2.6.1.19 | UGA1 | 10590462
r_0470: glutamate dehydrogenase (NAD) | H2O + L-glutamate + NAD → 2-oxoglutarate + ammonium + H+ + NADH | cytoplasm | 1.4.1.2 | GDH2 | 14554197
r_0471: glutamate dehydrogenase (NADP) | 2-oxoglutarate + ammonium + H+ + NADPH → H2O + L-glutamate + NADP(+) | cytoplasm | 1.4.1.4 | GDH3 or GDH1 | -
r_0476: glutamine synthetase | ammonium + ATP + L-glutamate → ADP + H+ + L-glutamine + phosphate | cytoplasm | 6.3.1.2 | GLN1 | 9611819
r_0211: asparagine synthase (glutamine-hydrolysing) | ATP + H2O + L-aspartate + L-glutamine → AMP + diphosphate + H+ + L-asparagine + L-glutamate | cytoplasm | 6.3.5.4 | ASN2 or ASN1 | 9881155
r_4226: L-Alanine:2-oxoglutarate aminotransferase | 2-oxoglutarate + L-alanine ⇌ L-glutamate + pyruvate | cytoplasm | 2.6.1.2 | ALT2 | -
r_0475: glutaminase | H2O + L-glutamine → ammonium + L-glutamate | cytoplasm | - | SNO3 or SNO2 | 3309138
r_1023: succinate-semialdehyde dehydrogenase (NADP) | H2O + NADP(+) + succinic semialdehyde → 2 H+ + NADPH + succinate | cytoplasm | 1.2.1.16 | UGA2 | 11031268

Genes: PUT2, UGA1, ASN2, ASN1, AAT2, GAD1, GDH2, GDH3, GDH1, SNO3, SNO2, GLN1, ALT1, UGA2, SRY1, ALT2